Cardiolipin Biosynthesis CL(i-15:0/18:0/18:2(9Z,11Z)/21:0) (SMP0698469)

Organism: Rattus norvegicus
Category: Metabolite Pathway / Metabolic
Propagated by homology from SMP0240359

Summary
Cardiolipin (CL) is an important component of the inner mitochondrial membrane where it constitutes about 20% of the total lipid composition. It is essential for the optimal function of numerous enzymes that are involved in mitochondrial energy metabolism (Wikipedia). Cardiolipin biosynthesis occurs mainly in the mitochondria, but there also exists an alternative synthesis route for CDP-diacylglycerol that takes place in the endoplasmic reticulum. This second route may supplement this pathway. All membrane-localized enzymes are coloured dark green in the image. First, dihydroxyacetone phosphate (or glycerone phosphate) from glycolysis is used by the cytosolic enzyme glycerol-3-phosphate dehydrogenase [NAD(+)] to synthesize sn-glycerol 3-phosphate. Second, the mitochondrial outer membrane enzyme glycerol-3-phosphate acyltransferase esterifies an acyl-group to the sn-1 position of sn-glycerol 3-phosphate to form 1-acyl-sn-glycerol 3-phosphate (lysophosphatidic acid or LPA). Third, the enzyme 1-acyl-sn-glycerol-3-phosphate acyltransferase converts LPA into phosphatidic acid (PA or 1,2-diacyl-sn-glycerol 3-phosphate) by esterifying an acyl-group to the sn-2 position of the glycerol backbone. PA is then transferred to the inner mitochondrial membrane to continue cardiolipin synthesis. Fourth, magnesium-dependent phosphatidate cytidylyltransferase catalyzes the conversion of PA into CDP-diacylglycerol. Fifth, CDP-diacylglycerol--glycerol-3-phosphate 3-phosphatidyltransferase synthesizes phosphatidylglycerophosphate (PGP). Sixth, phosphatidylglycerophosphatase and protein-tyrosine phosphatase dephosphorylates PGP to form phosphatidylglycerol (PG). Last, cardiolipin synthase catalyzes the synthesis of cardiolipin by transferring a phosphatidyl group from a second CDP-diacylglycerol to PG. It requires a divalent metal cation cofactor.

References
PMID 15057822, PMID 22673903, PMID 15489334, PMID 15632090